Thermotoga maritima MSB8_GCF_000008545.1.seed (wupeng1998/PEAR): Nicotinate and nicotinamide metabolism
Organism: Thermotoga maritima MSB8
16 reactions and 13 genes.
The model file names no subsystems; reactions are grouped by the subsystem or pathway that their identifiers have in BiGG, VMH, KEGG or MetaCyc, so a group may be only a fragment of its pathway.

1. Nicotinamide ribonucleotide phosphohydrolase (rxn01670_c0), EC 3.1.3.5
   H2O + Nicotinamide ribonucleotide -> Phosphate + N-Ribosylnicotinamide  (cytosol)
   Genes: WP_004082178.1

2. N-Ribosylnicotinamide:orthophosphate ribosyltransferase (rxn01646_c0), EC 2.4.2.1
   Phosphate + N-Ribosylnicotinamide <-> H+ + Nicotinamide + Ribose 1-phosphate  (cytosol)
   Genes: WP_004082258.1 or WP_004082038.1 or WP_004082258.1

3. Nicotinamide amidohydrolase (rxn00938_c0), EC 3.5.1.19, 3.5.1.4
   H2O + Nicotinamide -> NH3 + Niacin  (cytosol)
   Genes: WP_008192125.1

4. nicotinic acid mononucleotide pyrophosphorylase (rxn08981_c0), EC 2.4.2.11, 6.3.4.21
   H2O + ATP + PRPP + Niacin -> ADP + Phosphate + PPi + H+ + Nicotinate ribonucleotide  (cytosol)
   Genes: WP_004081492.1

5. Nicotinate D-ribonucleotide phosphohydrolase (rxn02400_c0), EC 3.1.3.5
   H2O + Nicotinate ribonucleotide -> Phosphate + Nicotinate D-ribonucleoside  (cytosol)
   Genes: WP_004082178.1

6. Nicotinate D-ribonucleoside:orthophosphate ribosyltransferase (rxn01647_c0), EC 2.4.2.1
   Phosphate + Nicotinate D-ribonucleoside <-> H+ + Niacin + Ribose 1-phosphate  (cytosol)
   Genes: WP_004082038.1 or WP_004082258.1

7. Nicotinate D-ribonucleotide:diphosphate phosphoribosyltransferase (rxn01265_c0), EC 2.4.2.11
   PPi + Nicotinate ribonucleotide <-> PRPP + Niacin  (cytosol)
   Genes: WP_004081492.1

8. Nicotinate-nucleotide:pyrophosphate phosphoribosyltransferase (carboxylating) (rxn02402_c0), EC 2.4.2.19
   H+ + PRPP + Quinolinate -> CO2 + PPi + Nicotinate ribonucleotide  (cytosol)
   Genes: WP_008194698.1

9. Nicotinamide-D-ribonucleotide amidohydrolase (rxn01669_c0), EC 3.5.1.42
   H2O + Nicotinamide ribonucleotide <-> NH3 + Nicotinate ribonucleotide  (cytosol)
   Genes: WP_004081038.1

10. ATP:nicotinamide-nucleotide adenylyltransferase (rxn02155_c0), EC 2.7.7.1, 2.7.7.18
   ATP + Nicotinate ribonucleotide <-> PPi + Deamido-NAD  (cytosol)
   Genes: WP_010865050.1

11. deamido-NAD+:ammonia ligase (AMP-forming) (rxn00138_c0), EC 6.3.1.5, 6.3.5.1
   ATP + NH3 + Deamido-NAD -> NAD + PPi + AMP + 2 H+  (cytosol)
   Genes: WP_004081153.1 or WP_004080010.1

12. L-aspartate:NAD+ oxidoreductase (deaminating) (rxn05119_c0), EC 1.4.1.21
   NAD + L-Aspartate -> NADH + 2 H+ + Iminoaspartate  (cytosol)
   Genes: WP_004082138.1

13. glycerone phosphate:iminosuccinate alkyltransferase (cyclizing) (rxn02988_c0), EC 2.5.1.72
   Glycerone-phosphate + Iminoaspartate -> 2 H2O + Phosphate + Quinolinate  (cytosol)
   Genes: WP_004082140.1

14. ATP:nicotinamide-nucleotide adenylyltransferase (rxn00105_c0), EC 2.7.7.1, 2.7.7.18
   ATP + Nicotinamide ribonucleotide -> NAD + PPi  (cytosol)
   Genes: WP_010865050.1

15. L-aspartate:NADP+ oxidoreductase (deaminating) (rxn05117_c0), EC 1.4.1.21
   NADP + L-Aspartate -> NADPH + 2 H+ + Iminoaspartate  (cytosol)
   Genes: WP_004082138.1

16. ATP:NAD+ 2'-phosphotransferase (rxn00077_c0), EC 2.7.1.23
   ATP + NAD -> NADP + ADP + H+  (cytosol)
   Genes: WP_004082250.1